One subsystem of Path2Models BMID000000141446, a genome-scale metabolic model of Yersinia pseudotuberculosis serotype O:1b (strain IP 31758): 2 reactions and 3 genes.
The model assigns no subsystems; reactions are grouped by the KEGG pathway of their KEGG reaction, so a group may be only a fragment of its pathway. Arrows are two-way because the pipeline did not curate directions.

1. R05506, EC 2.3.1.-, 2.3.1.16
   CoA + 3-oxo-3-phenylpropionyl-CoA <-> acetyl-CoA(4-) + benzoyl-CoA  (intracellular)
   Genes: YpsIP31758_0282 or YpsIP31758_1399

2. R05440, EC 1.14.12.-
   H(+) + NADH(2-) + ethylbenzene + dioxygen <-> cis-1,2-dihydro-3-ethylcatechol + NAD(+)  (intracellular)
   Genes: YpsIP31758_0844

Subsystem: Ethylbenzene degradation